Cyanoamino acid metabolism in Enterobacter roggenkampii
Subsystem of 1812935.7 (emmamglass/ProbioticsAndWomensHealth), a genome-scale metabolic model of Enterobacter roggenkampii. It holds 3 reactions and 9 genes.
The model file names no subsystems; reactions are grouped by the subsystem or pathway that their identifiers have in BiGG, VMH, KEGG or MetaCyc, so a group may be only a fragment of its pathway.
The model names genes by KEGG entries, such as bph:Bphy_4543. These are probably homologs, not this organism's own genes.

1. (5-Glutamyl)-peptide:amino-acid 5-glutamyltransferase, EC 2.3.2.2
   L-3-Cyanoalanine + L-Glutamate <-> gamma-Glutamyl-beta-cyanoalanine + H2O  (cytosol)
   Genes: bph:Bphy_4543 or ern:BFV67_01410 or ecls:LI67_005275

2. (R)-Prunasin beta-D-glucohydrolase, EC 3.2.1.118
   H2O + (R)-Prunasin <-> Mandelonitrile + ALPHA-D-GLUCOSE  (cytosol)
   Genes: enc:ECL_02390 or ern:BFV67_14515 or mfol:DXT68_14260 or noa:BKM31_32915 or lxy:O159_27230 or now:GBF35_11770

3. amygdalin beta-glucosidase, EC 3.2.1.117
   (R)-Prunasin + ALPHA-D-GLUCOSE <-> (R)-Amygdalin + H2O  (cytosol)
   Genes: enc:ECL_02390 or ern:BFV67_14515 or mfol:DXT68_14260 or noa:BKM31_32915 or lxy:O159_27230 or now:GBF35_11770

Genes: bph:Bphy_4543, ern:BFV67_01410, ecls:LI67_005275, enc:ECL_02390, ern:BFV67_14515, mfol:DXT68_14260, noa:BKM31_32915, lxy:O159_27230, now:GBF35_11770